Starch and sucrose metabolism in Staphylococcus aureus M1367
Subsystem of AGORA2 Staphylococcus aureus M1367, a genome-scale metabolic model of Staphylococcus aureus M1367, version 2.01. It holds 5 reactions and 3 genes.

reaction | equation | compartment | EC | gene rule | PMID
beta-fructofuranosidase | H2O + Sucrose 6-phosphate => D-Fructose + D-Glucose 6-phosphate | cytosol | 3.2.1.26 | - | -
Alpha-Glucosidase | H2O + Maltose => 2 D-glucose | cytosol | 3.2.1.20 | U7Y_RS09180 | -
maltose-6-phosphate hydrolase | H2O + Maltose 6-phosphate => D-Glucose 6-phosphate + D-glucose | cytosol | 3.2.1.122 | - | -
maltose O-acetyltransferase | Acetyl-CoA + Maltose <=> Acetyl-maltose + CoA | cytosol | 2.3.1.79 | U7Y_RS14460 | -
trehalose-6-phosphate hydrolase | H2O + alpha,alpha-Trehalose 6-phosphate => D-Glucose 6-phosphate + D-glucose | cytosol | 3.2.1.93 | U7Y_RS17350 | -